One subsystem of 861.4 (emmamglass/ProbioticsAndWomensHealth), a genome-scale metabolic model of Fusobacterium ulcerans: 4 reactions and 8 genes.
The model file names no subsystems; reactions are grouped by the subsystem or pathway that their identifiers have in BiGG, VMH, KEGG or MetaCyc, so a group may be only a fragment of its pathway.
The model names genes by KEGG entries, such as ful:C4N20_08485. These are probably homologs, not this organism's own genes.

reaction | equation | compartment | EC | gene rule | PMID
D-Glutamine amidohydrolase | D-Glutamine + H2O -> D-Glutamate + NH3 | cytosol | 3.5.1.2, 3.5.1.35, 3.5.1.38 | ful:C4N20_08485 or fto:X557_09730 or aol:S58_44890 | -
Glutamate Racemase | L-Glutamate <-> D-Glutamate | cytosol | 5.1.1.3 | ful:C4N20_00480 or ful:C4N20_02645 or ful:C4N20_09060 | -
UDP-N-acetylmuramoyl-L-alanine:D-glutamate ligase(ADP-forming) | UDP-N-acetylmuramoyl-L-alanine + ATP + D-Glutamate -> UDP-N-acetylmuramoyl-L-alanyl-D-glutamate + ADP + Phosphate + H+ | cytosol | 6.3.2.9 | ful:C4N20_06440 | -
UDP-N-acetylmuramate:L-alanine ligase (ADP-forming) | ATP + L-Alanine + UDP-MurNAc -> ADP + Phosphate + H+ + UDP-N-acetylmuramoyl-L-alanine | cytosol | 6.3.2.8 | ful:C4N20_06450 | -

Genes: ful:C4N20_08485, fto:X557_09730, aol:S58_44890, ful:C4N20_00480, ful:C4N20_02645, ful:C4N20_09060, ful:C4N20_06440, ful:C4N20_06450

Subsystem: D-Glutamine and D-glutamate metabolism